Pathway: Carbon metabolism - Chondromyces crocatus
KEGG pathway ccro01200
Organism: Chondromyces crocatus (Prokaryotes > Bacteria > Myxococcota > Chondromyces)
Genes are placed on KEGG's reference pathway by orthology. The organism may not use every step.
Class: Pathway map

Carbon metabolism is the most basic aspect of life. This map presents an overall view of central carbon metabolism, where the number of carbons is shown for each compound denoted by a circle, excluding a cofactor (CoA, CoM, THF, or THMPT) that is replaced by an asterisk. The map contains carbon utilization pathways of glycolysis (map00010), pentose phosphate pathway (map00030), and citrate cycle (map00020), and six known carbon fixation pathways (map00710 and map00720) as well as some pathways of methane metabolism (map00680). The six carbon fixation pathways are: (1) reductive pentose phosphate cycle (Calvin cycle) in plants and cyanobacteria that perform oxygenic photosynthesis, (2) reductive citrate cycle in photosynthetic green sulfur bacteria and some chemolithoautotrophs, (3) 3-hydroxypropionate bi-cycle in photosynthetic green nonsulfur bacteria, two variants of 4-hydroxybutyrate pathways in Crenarchaeota called (4) hydroxypropionate-hydroxybutyrate cycle and (5) dicarboxylate-hydroxybutyrate cycle, and (6) reductive acetyl-CoA pathway in methanogenic bacteria.

Pentose phosphate pathway (Pentose phosphate cycle) (module M00004, complete in this genome):
(1) beta-D-Glucose 6-phosphate => D-Glucono-1,5-lactone 6-phosphate. beta-D-Glucose 6-phosphate + NADP+ <=> D-Glucono-1,5-lactone 6-phosphate + NADPH + H+ (R02736, EC 1.1.1.363, 1.1.1.49). Catalysed by glucose-6-phosphate 1-dehydrogenase: zwf (CMC5_043880). Alternatively: beta-D-Glucose 6-phosphate + NAD+ <=> D-Glucono-1,5-lactone 6-phosphate + NADH + H+ (R10907, EC 1.1.1.363). Catalysed by glucose-6-phosphate 1-dehydrogenase: zwf.
(2) D-Glucono-1,5-lactone 6-phosphate => 6-Phospho-D-gluconate. D-Glucono-1,5-lactone 6-phosphate + H2O <=> 6-Phospho-D-gluconate (R02035, EC 3.1.1.31). Catalysed by 6-phosphogluconolactonase: pgl (CMC5_043900).
(3) 6-Phospho-D-gluconate => D-Ribulose 5-phosphate. 6-Phospho-D-gluconate + NADP+ <=> D-Ribulose 5-phosphate + CO2 + NADPH + H+ (R01528, EC 1.1.1.44). Catalysed by 6-phosphogluconate dehydrogenase: gnd (CMC5_043870). Alternatively: 6-Phospho-D-gluconate + NAD+ <=> D-Ribulose 5-phosphate + CO2 + NADH + H+ (R10221, EC 1.1.1.343). Catalysed by 6-phosphogluconate dehydrogenase: gnd.
(4) D-Ribulose 5-phosphate <=> D-Xylulose 5-phosphate (R01529, EC 5.1.3.1). Catalysed by ribulose-phosphate 3-epimerase: rpe (CMC5_005670).
(5) From the product of step 3: D-Ribulose 5-phosphate <=> D-Ribose 5-phosphate. D-Ribose 5-phosphate <=> D-Ribulose 5-phosphate (R01056, EC 5.3.1.6). Catalysed by ribose 5-phosphate isomerase A: CMC5_031450.
(6) D-Ribose 5-phosphate + D-Xylulose 5-phosphate <=> Sedoheptulose 7-phosphate + D-Glyceraldehyde 3-phosphate. Sedoheptulose 7-phosphate + D-Glyceraldehyde 3-phosphate <=> D-Ribose 5-phosphate + D-Xylulose 5-phosphate (R01641, EC 2.2.1.1). Catalysed by transketolase: tkt (CMC5_050070), CMC5_053730.
(7) Sedoheptulose 7-phosphate + D-Glyceraldehyde 3-phosphate <=> D-Erythrose 4-phosphate + D-Fructose 6-phosphate (R08575, EC 2.2.1.2). Catalysed by transaldolase: CMC5_000390, CMC5_045840.
(8) D-Erythrose 4-phosphate + D-Xylulose 5-phosphate <=> D-Fructose 6-phosphate + D-Glyceraldehyde 3-phosphate. D-Fructose 6-phosphate + D-Glyceraldehyde 3-phosphate <=> D-Erythrose 4-phosphate + D-Xylulose 5-phosphate (R01067, EC 2.2.1.1). Catalysed by transketolase: tkt, CMC5_053730.
(9) D-Fructose 6-phosphate <=> alpha-D-Glucose 6-phosphate. alpha-D-Glucose 6-phosphate <=> D-Fructose 6-phosphate (R13199, EC 5.3.1.9). Catalysed by glucose-6-phosphate isomerase: pgi (CMC5_033120).
(10) alpha-D-Glucose 6-phosphate <=> beta-D-Glucose 6-phosphate (R02739, EC 5.3.1.9). Catalysed by glucose-6-phosphate isomerase: pgi.

Glycolysis (Embden-Meyerhof pathway), glucose => pyruvate (module M00001, complete in this genome):
(1) alpha-D-Glucose => alpha-D-Glucose 6-phosphate. ATP + alpha-D-Glucose <=> ADP + alpha-D-Glucose 6-phosphate (R01786, EC 2.7.1.2). Catalysed by glucokinase: CMC5_043990. Alternatively: Polyphosphate + alpha-D-Glucose <=> Polyphosphate + alpha-D-Glucose 6-phosphate (R02189, EC 2.7.1.63). Catalysed by polyphosphate glucokinase: CMC5_011670.
(2) alpha-D-Glucose 6-phosphate <=> D-Fructose 6-phosphate. Reaction R13199 (pgi), as in step 9 of module M00004.
(3) D-Fructose 6-phosphate => D-Fructose 1,6-bisphosphate. ATP + D-Fructose 6-phosphate <=> ADP + D-Fructose 1,6-bisphosphate (R00756, EC 2.7.1.11). Catalysed by ATP-dependent phosphofructokinase / diphosphate-dependent phosphofructokinase: pfkA (CMC5_016140), pfkA (CMC5_073720).
(4) D-Fructose 1,6-bisphosphate <=> Glycerone phosphate + D-Glyceraldehyde 3-phosphate (R01068, EC 4.1.2.13). Catalysed by fructose-bisphosphate aldolase, class I: kbaY (CMC5_017690), kbaY (CMC5_060830).
(5) Glycerone phosphate <=> D-Glyceraldehyde 3-phosphate. D-Glyceraldehyde 3-phosphate <=> Glycerone phosphate (R01015, EC 5.3.1.1). Catalysed by triosephosphate isomerase (TIM): tpiA (CMC5_016460).
(6) D-Glyceraldehyde 3-phosphate <=> 3-Phospho-D-glyceroyl phosphate. D-Glyceraldehyde 3-phosphate + Orthophosphate + NAD+ <=> 3-Phospho-D-glyceroyl phosphate + NADH + H+ (R01061, EC 1.2.1.12). Catalysed by glyceraldehyde 3-phosphate dehydrogenase (phosphorylating): gap (CMC5_016440).
(7) 3-Phospho-D-glyceroyl phosphate <=> 3-Phospho-D-glycerate. ATP + 3-Phospho-D-glycerate <=> ADP + 3-Phospho-D-glyceroyl phosphate (R01512, EC 2.7.2.3). Catalysed by phosphoglycerate kinase: pgk (CMC5_016450).
(8) 3-Phospho-D-glycerate <=> 2-Phospho-D-glycerate. 2-Phospho-D-glycerate <=> 3-Phospho-D-glycerate (R01518, EC 5.4.2.11, 5.4.2.12). Catalysed by 2,3-bisphosphoglycerate-dependent phosphoglycerate mutase: gpmA (CMC5_029150); 2,3-bisphosphoglycerate-independent phosphoglycerate mutase: gpmA (CMC5_020860); 2,3-bisphosphoglycerate-dependent phosphoglycerate mutase: gpm (CMC5_005880).
(9) 2-Phospho-D-glycerate <=> Phosphoenolpyruvate. 2-Phospho-D-glycerate <=> Phosphoenolpyruvate + H2O (R00658, EC 4.2.1.11). Catalysed by enolase 1/2/3: CMC5_083340.
(10) Phosphoenolpyruvate => Pyruvate. ATP + Pyruvate <=> ADP + Phosphoenolpyruvate (R00200, EC 2.7.1.40). Catalysed by pyruvate kinase: pyk (CMC5_037960), CMC5_075000.

Citrate cycle (TCA cycle, Krebs cycle) (module M00009, complete in this genome):
(1) Acetyl-CoA + Oxaloacetate <=> Citrate. Citrate + CoA <=> Acetyl-CoA + H2O + Oxaloacetate (R00351, EC 2.3.3.1). Catalysed by citrate synthase: gltA (CMC5_006070), CMC5_064710, CMC5_064720.
(2) Citrate => Isocitrate. Citrate <=> cis-Aconitate + H2O (R01325, EC 4.2.1.3). Catalysed by aconitate hydratase: acnA (CMC5_005200), CMC5_051060. Then: Isocitrate <=> cis-Aconitate + H2O (R01900, EC 4.2.1.3). Catalysed by aconitate hydratase: acnA, CMC5_051060. Alternatively: Citrate <=> Isocitrate (R01324, EC 4.2.1.3). Catalysed by aconitate hydratase: acnA, CMC5_051060.
(3) Isocitrate => 2-Oxoglutarate. Isocitrate + NADP+ <=> Oxalosuccinate + NADPH + H+ (R01899, EC 1.1.1.42). Catalysed by isocitrate dehydrogenase: aceK (CMC5_020920). Then: Oxalosuccinate <=> 2-Oxoglutarate + CO2 (R00268, EC 1.1.1.42). Catalysed by isocitrate dehydrogenase: aceK. Alternatively: Isocitrate + NADP+ <=> 2-Oxoglutarate + CO2 + NADPH + H+ (R00267, EC 1.1.1.42). Catalysed by isocitrate dehydrogenase: aceK.
(4) 2-Oxoglutarate + Enzyme N6-(lipoyl)lysine => [Dihydrolipoyllysine-residue succinyltransferase] S-succinyldihydrolipoyllysine. 2-Oxoglutarate + Thiamin diphosphate <=> 3-Carboxy-1-hydroxypropyl-ThPP + CO2 (R00621, EC 1.2.4.2). Catalysed by 2-oxoglutarate dehydrogenase E1 component: sucA (CMC5_033110). Then: 3-Carboxy-1-hydroxypropyl-ThPP + Enzyme N6-(lipoyl)lysine <=> [Dihydrolipoyllysine-residue succinyltransferase] S-succinyldihydrolipoyllysine + Thiamin diphosphate (R03316, EC 1.2.4.2). Catalysed by 2-oxoglutarate dehydrogenase E1 component: sucA. Alternatively: 2-Oxoglutarate + Enzyme N6-(lipoyl)lysine <=> [Dihydrolipoyllysine-residue succinyltransferase] S-succinyldihydrolipoyllysine + CO2 (R01700, EC 1.2.4.2). Catalysed by 2-oxoglutarate dehydrogenase E1 component: sucA.
(5) [Dihydrolipoyllysine-residue succinyltransferase] S-succinyldihydrolipoyllysine => Succinyl-CoA + Enzyme N6-(dihydrolipoyl)lysine. Succinyl-CoA + Enzyme N6-(dihydrolipoyl)lysine <=> CoA + [Dihydrolipoyllysine-residue succinyltransferase] S-succinyldihydrolipoyllysine (R02570, EC 2.3.1.61). Catalysed by 2-oxoglutarate dehydrogenase E2 component (dihydrolipoamide succinyltransferase): CMC5_069790.
(6) Enzyme N6-(dihydrolipoyl)lysine => Enzyme N6-(lipoyl)lysine. Enzyme N6-(dihydrolipoyl)lysine + NAD+ <=> Enzyme N6-(lipoyl)lysine + NADH + H+ (R07618, EC 1.8.1.4). Catalysed by dihydrolipoyl dehydrogenase: lpdA (CMC5_002800).
(7) Succinyl-CoA <=> Succinate. ATP + Succinate + CoA <=> ADP + Orthophosphate + Succinyl-CoA (R00405, EC 6.2.1.5). Catalysed by succinyl-CoA synthetase alpha subunit: sucD (CMC5_011690); succinyl-CoA synthetase beta subunit: CMC5_011700.
(8) Succinate <=> Fumarate. Quinone + Succinate <=> Hydroquinone + Fumarate (R02164, EC 1.3.5.1). Catalysed by succinate dehydrogenase flavoprotein subunit: CMC5_004030, sdhA (CMC5_077520); succinate dehydrogenase iron-sulfur subunit: sdhB (CMC5_004020), sdhA (CMC5_077510); succinate dehydrogenase cytochrome b subunit: sdhA (CMC5_004040), sdhA (CMC5_077530).
(9) Fumarate <=> (S)-Malate. (S)-Malate <=> Fumarate + H2O (R01082, EC 4.2.1.2). Catalysed by fumarate hydratase, class I: fumC (CMC5_079150); fumarate hydratase, class II: fumC (CMC5_011660).
(10) (S)-Malate <=> Oxaloacetate. (S)-Malate + NAD+ <=> Oxaloacetate + NADH + H+ (R00342, EC 1.1.1.37). Catalysed by malate dehydrogenase: mdH (CMC5_021150).

Glyoxylate cycle (module M00012, complete in this genome):
(1) Acetyl-CoA + Oxaloacetate <=> Citrate. Reaction R00351 (gltA, CMC5_064710, CMC5_064720), as in step 1 of module M00009.
(2) Citrate => cis-Aconitate. Reaction R01325 (acnA, CMC5_051060), as in step 2 of module M00009.
(3) cis-Aconitate => Isocitrate. Reaction R01900 (acnA, CMC5_051060), as in step 2 of module M00009.
(4) Isocitrate => Glyoxylate. Isocitrate <=> Succinate + Glyoxylate (R00479, EC 4.1.3.1). Catalysed by isocitrate/methylisocitrate lyase: aceA (CMC5_008050).
(5) Acetyl-CoA + Glyoxylate <=> (S)-Malate. (S)-Malate + CoA <=> Acetyl-CoA + H2O + Glyoxylate (R00472, EC 2.3.3.9). Catalysed by malate synthase: aceB (CMC5_008040).
(6) (S)-Malate <=> Oxaloacetate. Reaction R00342 (mdH), as in step 10 of module M00009.

Glycine cleavage system (module M00621, complete in this genome):
(1) Glycine + Lipoylprotein <=> [Protein]-S8-aminomethyldihydrolipoyllysine + CO2 (R03425, EC 1.4.4.2). Catalysed by glycine cleavage system P protein (glycine dehydrogenase) subunit 1: gcvP1 (CMC5_035240); glycine cleavage system P protein (glycine dehydrogenase) subunit 2: gcvPB (CMC5_011900).
(2) [Protein]-S8-aminomethyldihydrolipoyllysine + Tetrahydrofolate <=> Dihydrolipoylprotein + 5,10-Methylenetetrahydrofolate + Ammonia (R04125, EC 2.1.2.10). Catalysed by glycine cleavage system T protein (aminomethyltransferase): gcvT (CMC5_035260).
(3) Dihydrolipoylprotein => Lipoylprotein. Dihydrolipoylprotein + NAD+ <=> Lipoylprotein + NADH + H+ (R03815, EC 1.8.1.4). Catalysed by dihydrolipoyl dehydrogenase: lpdA.
(4) From the substrate of step 2: Glycine + Tetrahydrofolate => Ammonia + 5,10-Methylenetetrahydrofolate. Glycine + Tetrahydrofolate + NAD+ <=> 5,10-Methylenetetrahydrofolate + Ammonia + CO2 + NADH + H+ (R01221, EC 1.4.1.27). Catalysed by glycine cleavage system P protein (glycine dehydrogenase) subunit 1: gcvP1; glycine cleavage system P protein (glycine dehydrogenase) subunit 2: gcvPB; dihydrolipoyl dehydrogenase: lpdA; glycine cleavage system T protein (aminomethyltransferase): gcvT; glycine cleavage system H protein: gcvH (CMC5_035250).

Cysteine biosynthesis, serine => cysteine (module M00021, complete in this genome):
(1) L-Serine => O-Acetyl-L-serine. L-Serine + Acetyl-CoA <=> O-Acetyl-L-serine + CoA (R00586, EC 2.3.1.30). Catalysed by serine O-acetyltransferase: CMC5_032700, CMC5_069690.
(2) O-Acetyl-L-serine + Hydrogen sulfide => L-Cysteine. O-Acetyl-L-serine + Hydrogen sulfide <=> L-Cysteine + Acetate (R00897, EC 2.5.1.47). Catalysed by cysteine synthase: cysM (CMC5_021880), cysM (CMC5_032100), cysM (CMC5_032690), cysM (CMC5_032920).

CAM (Crassulacean acid metabolism), light (module M00169, complete in this genome):
(1) (S)-Malate <=> Pyruvate + CO2. (S)-Malate + NADP+ <=> Pyruvate + CO2 + NADPH + H+ (R00216, EC 1.1.1.40). Catalysed by malate dehydrogenase (oxaloacetate-decarboxylating)(NADP+): maeB (CMC5_044810).
(2) Pyruvate => Phosphoenolpyruvate. ATP + Pyruvate + Orthophosphate <=> AMP + Phosphoenolpyruvate + Diphosphate (R00206, EC 2.7.9.1). Catalysed by pyruvate, orthophosphate dikinase: ppdK (CMC5_009840).

Reductive pentose phosphate cycle (Calvin cycle) (module M00165, partly present):
(1) CO2 + D-Ribulose 1,5-bisphosphate => 3-Phospho-D-glycerate. Reaction R00024. No gene is listed for this step.
(2) 3-Phospho-D-glycerate <=> 3-Phospho-D-glyceroyl phosphate. Reaction R01512 (pgk), as in step 7 of module M00001.
(3) 3-Phospho-D-glyceroyl phosphate <=> D-Glyceraldehyde 3-phosphate. Reaction R01061 (gap), as in step 6 of module M00001.
(4) D-Glyceraldehyde 3-phosphate <=> Glycerone phosphate. Reaction R01015 (tpiA), as in step 5 of module M00001.
(5) D-Glyceraldehyde 3-phosphate + Glycerone phosphate <=> D-Fructose 1,6-bisphosphate. Reaction R01068 (kbaY), as in step 4 of module M00001.
(6) D-Fructose 1,6-bisphosphate => D-Fructose 6-phosphate. D-Fructose 1,6-bisphosphate + H2O <=> D-Fructose 6-phosphate + Orthophosphate (R00762, EC 3.1.3.11). Catalysed by fructose-1,6-bisphosphatase I: glpX (CMC5_060880).
(7) D-Fructose 6-phosphate + D-Glyceraldehyde 3-phosphate <=> D-Erythrose 4-phosphate + D-Xylulose 5-phosphate. Reaction R01067 (tkt, CMC5_053730), as in step 8 of module M00004.
(8) D-Erythrose 4-phosphate + Glycerone phosphate => Sedoheptulose 1,7-bisphosphate. Sedoheptulose 1,7-bisphosphate <=> Glycerone phosphate + D-Erythrose 4-phosphate (R01829, EC 4.1.2.13). Catalysed by fructose-bisphosphate aldolase, class I: kbaY.
(9) From the product of step 7: D-Erythrose 4-phosphate + D-Fructose 6-phosphate <=> Sedoheptulose 7-phosphate + D-Glyceraldehyde 3-phosphate. Reaction R08575 (CMC5_000390, CMC5_045840), as in step 7 of module M00004.
(10) From the product of step 8: Sedoheptulose 1,7-bisphosphate => Sedoheptulose 7-phosphate. Reaction R01845. No gene is listed for this step.
(11) Sedoheptulose 7-phosphate + D-Glyceraldehyde 3-phosphate <=> D-Ribose 5-phosphate + D-Xylulose 5-phosphate. Reaction R01641 (tkt, CMC5_053730), as in step 6 of module M00004.
(12) D-Ribose 5-phosphate <=> D-Ribulose 5-phosphate. Reaction R01056 (CMC5_031450), as in step 5 of module M00004.
(13) From the product of step 11: D-Xylulose 5-phosphate <=> D-Ribulose 5-phosphate. Reaction R01529 (rpe), as in step 4 of module M00004.
(14) D-Ribulose 5-phosphate => D-Ribulose 1,5-bisphosphate. Reaction R01523. No gene is listed for this step.

Dicarboxylate-hydroxybutyrate cycle (module M00374, partly present):
(1) Acetyl-CoA <=> Pyruvate. Reaction R01196. No gene is listed for this step.
(2) Pyruvate => Phosphoenolpyruvate. ATP + Pyruvate + H2O <=> AMP + Phosphoenolpyruvate + Orthophosphate (R00199, EC 2.7.9.2). Catalysed by pyruvate, water dikinase: CMC5_021730, CMC5_047480.
(3) Phosphoenolpyruvate => Oxaloacetate. Orthophosphate + Oxaloacetate <=> H2O + Phosphoenolpyruvate + CO2 (R00345, EC 4.1.1.31). Catalysed by phosphoenolpyruvate carboxylase: ppc (CMC5_006950).
(4) Oxaloacetate <=> (S)-Malate. Reaction R00342 (mdH), as in step 10 of module M00009.
(5) (S)-Malate <=> Fumarate. Reaction R01082 (fumC), as in step 9 of module M00009.
(6) Fumarate <=> Succinate. Reaction R02164 (CMC5_004030, sdhA, sdhB), as in step 8 of module M00009.
(7) Succinate <=> Succinyl-CoA. Reaction R00405 (sucD, CMC5_011700), as in step 7 of module M00009.
(8) Succinyl-CoA => Succinate semialdehyde. Reaction R09280. No gene is listed for this step.
(9) Succinate semialdehyde <=> 4-Hydroxybutanoic acid. Reaction R09281. No gene is listed for this step.
(10) 4-Hydroxybutanoic acid => 4-Hydroxybutyryl-CoA. Reaction R09279. No gene is listed for this step.
(11) 4-Hydroxybutyryl-CoA <=> Crotonoyl-CoA. Reaction R10782. No gene is listed for this step.
(12) Crotonoyl-CoA <=> (S)-3-Hydroxybutanoyl-CoA. (S)-3-Hydroxybutanoyl-CoA <=> Crotonoyl-CoA + H2O (R03026, EC 4.2.1.150, 4.2.1.17). Catalysed by short-chain-enoyl-CoA hydratase: paaG (CMC5_074260), paaG (CMC5_084290); enoyl-CoA hydratase / 3-hydroxyacyl-CoA dehydrogenase: paaG (CMC5_000960).
(13) (S)-3-Hydroxybutanoyl-CoA <=> Acetoacetyl-CoA. (S)-3-Hydroxybutanoyl-CoA + NAD+ <=> Acetoacetyl-CoA + NADH + H+ (R01975, EC 1.1.1.35). Catalysed by 3-hydroxyacyl-CoA dehydrogenase: CMC5_082090; enoyl-CoA hydratase / 3-hydroxyacyl-CoA dehydrogenase: paaG.
(14) Acetoacetyl-CoA <=> Acetyl-CoA. 2 Acetyl-CoA <=> CoA + Acetoacetyl-CoA (R00238, EC 2.3.1.9). Catalysed by acetyl-CoA C-acetyltransferase: atoB (CMC5_036180), atoB (CMC5_053370), atoB (CMC5_080140).

Formaldehyde assimilation, serine pathway (module M00346, partly present):
(1) Glycine => L-Serine. 5,10-Methylenetetrahydrofolate + Glycine + H2O <=> Tetrahydrofolate + L-Serine (R00945, EC 2.1.2.1). Catalysed by glycine hydroxymethyltransferase: glyA (CMC5_069780).
(2) L-Serine => Hydroxypyruvate. Reaction R00588. No gene is listed for this step.
(3) Hydroxypyruvate => D-Glycerate. Reaction R01388. No gene is listed for this step.
(4) D-Glycerate => 2-Phospho-D-glycerate. D-Glycerate + ATP <=> 2-Phospho-D-glycerate + ADP (R08572, EC 2.7.1.165). Catalysed by glycerate 2-kinase: CMC5_043340.
(5) 2-Phospho-D-glycerate <=> Phosphoenolpyruvate. Reaction R00658 (CMC5_083340), as in step 9 of module M00001.
(6) Phosphoenolpyruvate => Oxaloacetate. Reaction R00345 (ppc), as in step 3 of module M00374.
(7) Oxaloacetate <=> (S)-Malate. Reaction R00342 (mdH), as in step 10 of module M00009.
(8) (S)-Malate => L-Malyl-CoA. Reaction R01256. No gene is listed for this step.
(9) L-Malyl-CoA <=> Glyoxylate. Reaction R00473. No gene is listed for this step.
(10) Glyoxylate => Glycine. Reaction R00588. No gene is listed for this step.

Propanoyl-CoA metabolism, propanoyl-CoA => succinyl-CoA (module M00741, partly present):
(1) Propanoyl-CoA => (S)-Methylmalonyl-CoA. ATP + Propanoyl-CoA + HCO3- <=> ADP + Orthophosphate + (S)-Methylmalonyl-CoA (R01859, EC 6.4.1.3). Catalysed by propionyl-CoA carboxylase beta subunit: CMC5_076290.
(2) (S)-Methylmalonyl-CoA => (R)-Methylmalonyl-CoA. (R)-Methylmalonyl-CoA <=> (S)-Methylmalonyl-CoA (R02765, EC 5.1.99.1). Catalysed by methylmalonyl-CoA/ethylmalonyl-CoA epimerase: CMC5_075150.
(3) (R)-Methylmalonyl-CoA <=> Succinyl-CoA (R00833, EC 5.4.99.2). Catalysed by methylmalonyl-CoA mutase: CMC5_053640, CMC5_053650.

Serine biosynthesis, glycerate-3P => serine (module M00020, partly present):
(1) 3-Phospho-D-glycerate => 3-Phosphonooxypyruvate. 3-Phospho-D-glycerate + NAD+ <=> 3-Phosphonooxypyruvate + NADH + H+ (R01513, EC 1.1.1.95). Catalysed by D-3-phosphoglycerate dehydrogenase / 2-oxoglutarate reductase: CMC5_028880, CMC5_073050.
(2) 3-Phosphonooxypyruvate => O-Phospho-L-serine. O-Phospho-L-serine + 2-Oxoglutarate <=> 3-Phosphonooxypyruvate + L-Glutamate (R04173, EC 2.6.1.52). Catalysed by phosphoserine aminotransferase: CMC5_040100.
(3) O-Phospho-L-serine => L-Serine. Reaction R00582. No gene is listed for this step.

Further reactions:
  Acetyl-CoA => Malonyl-CoA. ATP + Acetyl-CoA + HCO3- <=> ADP + Orthophosphate + Malonyl-CoA (R00742, EC 6.4.1.2). Catalysed by acetyl-CoA carboxylase, biotin carboxylase subunit: CMC5_039480, CMC5_051030; acetyl-CoA carboxylase carboxyl transferase subunit alpha: CMC5_009330; acetyl-CoA carboxylase carboxyl transferase subunit beta: CMC5_029190; acetyl-CoA carboxylase biotin carboxyl carrier protein: CMC5_046310, CMC5_051040.
  (2S)-Ethylmalonyl-CoA <=> (2R)-Ethylmalonyl-CoA (R09979, EC 5.1.99.1). Catalysed by methylmalonyl-CoA/ethylmalonyl-CoA epimerase: CMC5_075150.
  Hydrogen peroxide => Oxygen. 2 Hydrogen peroxide <=> Oxygen + 2 H2O (R00009, EC 1.11.1.6). Catalysed by catalase: katE (CMC5_017120).
  Acetate => Acetyl-CoA. ATP + Acetate + CoA <=> AMP + Diphosphate + Acetyl-CoA (R00235, EC 6.2.1.1). Catalysed by acetyl-CoA synthetase: acs (CMC5_007720), acs (CMC5_009420), CMC5_078580.
  Formate + Tetrahydrofolate => 10-Formyltetrahydrofolate. Tetrahydrofolate + Formate + ATP <=> ADP + Orthophosphate + 10-Formyltetrahydrofolate (R00943, EC 6.3.4.3). Catalysed by formate--tetrahydrofolate ligase: fhs (CMC5_039310).
  10-Formyltetrahydrofolate => 5,10-Methenyltetrahydrofolate. 5,10-Methenyltetrahydrofolate + H2O <=> 10-Formyltetrahydrofolate + H+ (R01655, EC 3.5.4.9). Catalysed by methylenetetrahydrofolate dehydrogenase (NADP+) / methenyltetrahydrofolate cyclohydrolase: CMC5_049210.
  5,10-Methenyltetrahydrofolate => 5,10-Methylenetetrahydrofolate. 5,10-Methylenetetrahydrofolate + NADP+ <=> 5,10-Methenyltetrahydrofolate + NADPH (R01220, EC 1.5.1.5). Catalysed by methylenetetrahydrofolate dehydrogenase (NADP+) / methenyltetrahydrofolate cyclohydrolase: CMC5_049210.
  3-Oxopropanoate => Acetyl-CoA. 3-Oxopropanoate + CoA + NAD+ <=> Acetyl-CoA + CO2 + NADH + H+ (R00705, EC 1.2.1.18, 1.2.1.27). Catalysed by malonate-semialdehyde dehydrogenase (acetylating) / methylmalonate-semialdehyde dehydrogenase: mmsA (CMC5_071600).
  3-Oxopropanoate => Acetyl-CoA. 3-Oxopropanoate + CoA + NADP+ <=> Acetyl-CoA + CO2 + NADPH + H+ (R00706, EC 1.2.1.18). Catalysed by malonate-semialdehyde dehydrogenase (acetylating) / methylmalonate-semialdehyde dehydrogenase: mmsA.
  2-Dehydro-3-deoxy-D-gluconate => 2-Dehydro-3-deoxy-6-phospho-D-gluconate. ATP + 2-Dehydro-3-deoxy-D-gluconate <=> ADP + 2-Dehydro-3-deoxy-6-phospho-D-gluconate (R01541, EC 2.7.1.45). Catalysed by 2-dehydro-3-deoxygluconokinase: CMC5_068220.
  D-Ribose 5-phosphate <=> 5-Phospho-alpha-D-ribose 1-diphosphate. ATP + D-Ribose 5-phosphate <=> AMP + 5-Phospho-alpha-D-ribose 1-diphosphate (R01049, EC 2.7.6.1). Catalysed by ribose-phosphate pyrophosphokinase: prsA (CMC5_070310), prsA (CMC5_078390).
  2-Oxoglutarate <=> L-Glutamate. L-Glutamate + NADP+ + H2O <=> 2-Oxoglutarate + Ammonia + NADPH + H+ (R00248, EC 1.4.1.3). Catalysed by glutamate dehydrogenase (NAD(P)+): gdhA (CMC5_006240), gdhA (CMC5_025180).
  (Z)-But-2-ene-1,2,3-tricarboxylate <=> (2S,3R)-3-Hydroxybutane-1,2,3-tricarboxylate. (2S,3R)-3-Hydroxybutane-1,2,3-tricarboxylate <=> (Z)-But-2-ene-1,2,3-tricarboxylate + H2O (R04425, EC 4.2.1.99). Catalysed by aconitate hydratase A / 2-methylisocitrate dehydratase: acnA.
  D-Glyceraldehyde => D-Glycerate. D-Glyceraldehyde + H2O + Oxidized ferredoxin <=> D-Glycerate + H+ + Reduced ferredoxin (R08571, EC 1.2.7.5). Catalysed by aldehyde:ferredoxin oxidoreductase: CMC5_060560.
  Pyruvate => Acetyl-CoA. Pyruvate + CoA + NAD+ <=> Acetyl-CoA + CO2 + NADH + H+ (R00209, EC 1.2.1.104). Catalysed by pyruvate dehydrogenase E1 component subunit alpha: CMC5_002780, CMC5_041310, CMC5_066680; pyruvate dehydrogenase E1 component subunit beta: CMC5_041300, bkdA2 (CMC5_066690); dihydrolipoyl dehydrogenase: lpdA; pyruvate dehydrogenase E2 component (dihydrolipoyllysine-residue acetyltransferase): CMC5_041290, CMC5_066700.
  Crotonoyl-CoA => Butanoyl-CoA. Butanoyl-CoA + NAD+ <=> Crotonoyl-CoA + NADH + H+ (R01171, EC 1.3.1.44). Catalysed by enoyl-[acyl-carrier protein] reductase / trans-2-enoyl-CoA reductase (NAD+): CMC5_028070.
  (S)-3-Hydroxybutanoyl-CoA <=> Acetoacetyl-CoA. (S)-3-Hydroxybutanoyl-CoA + NADP+ <=> Acetoacetyl-CoA + NADPH + H+ (R01976, EC 1.1.1.157). Catalysed by 3-hydroxybutyryl-CoA dehydrogenase: paaH (CMC5_053300), paaH (CMC5_053570), paaH (CMC5_082870), paaH (CMC5_084300).
  2-Oxoglutarate => Succinyl-CoA. 2-Oxoglutarate + CoA + NAD+ <=> Succinyl-CoA + CO2 + NADH + H+ (R08549, EC 1.2.1.105). Catalysed by 2-oxoglutarate dehydrogenase E1 component: sucA; dihydrolipoyl dehydrogenase: lpdA; 2-oxoglutarate dehydrogenase E2 component (dihydrolipoamide succinyltransferase): CMC5_069790.
  alpha-D-Glucose 6-phosphate <=> beta-D-Fructose 6-phosphate (R02740, EC 5.3.1.9). Catalysed by glucose-6-phosphate isomerase: pgi.
  L-Serine => Ammonia + Pyruvate. L-Serine <=> Pyruvate + Ammonia (R00220, EC 4.3.1.17, 4.3.1.19). Catalysed by L-serine dehydratase: CMC5_029480; threonine dehydratase: CMC5_031760.
  Formate => CO2. Formate + NAD+ <=> H+ + CO2 + NADH (R00519, EC 1.17.1.9). Catalysed by formate dehydrogenase major subunit: CMC5_059660, CMC5_059670; formate dehydrogenase iron-sulfur subunit: CMC5_059650.
  D-Gluconic acid => 6-Phospho-D-gluconate. ATP + D-Gluconic acid <=> ADP + 6-Phospho-D-gluconate (R01737, EC 2.7.1.12). Catalysed by gluconokinase: gntK (CMC5_036140).
  Formaldehyde => Formate. S-Formylglutathione + H2O <=> Formate + Glutathione (R00527, EC 3.1.2.12). Catalysed by S-formylglutathione hydrolase: CMC5_012700.
  Formaldehyde => Formate. Formaldehyde + NAD+ + H2O <=> Formate + NADH + H+ (R00604, EC 1.2.1.46). Catalysed by glutathione-independent formaldehyde dehydrogenase: CMC5_078590.
  Formaldehyde => Formate. S-(Hydroxymethyl)glutathione + NAD+ <=> S-Formylglutathione + NADH + H+ (R06983, EC 1.1.1.284). Catalysed by S-(hydroxymethyl)glutathione dehydrogenase / alcohol dehydrogenase: adhP (CMC5_036950).
  D-Glucono-1,5-lactone => D-Gluconic acid. D-Glucono-1,5-lactone + H2O <=> D-Gluconic acid (R01519, EC 3.1.1.17). Catalysed by gluconolactonase: CMC5_059530.

Modules complete in this genome:
  Cysteine biosynthesis, serine => cysteine (M00021)
  Citrate cycle, first carbon oxidation, oxaloacetate => 2-oxoglutarate (M00010)
  Citrate cycle, second carbon oxidation, 2-oxoglutarate => oxaloacetate (M00011)
  Glyoxylate cycle (M00012)
  Glycolysis, core module involving three-carbon compounds (M00002)
  Pentose phosphate pathway (Pentose phosphate cycle) (M00004)
  PRPP biosynthesis, ribose-5P => PRPP (M00005)
  Pentose phosphate pathway, oxidative phase, glucose-6P => ribulose-5P (M00006)
  Glycolysis (Embden-Meyerhof pathway), glucose => pyruvate (M00001)
  Pentose phosphate pathway, non-oxidative phase, fructose-6P => ribose-5P (M00007)
  Citrate cycle (TCA cycle, Krebs cycle) (M00009)
  Glycine cleavage system (M00621)
  CAM (Crassulacean acid metabolism), dark (M00168)
  Pyruvate oxidation, pyruvate => acetyl-CoA (M00307)
  CAM (Crassulacean acid metabolism), light (M00169)
